halo_metacyc_kegg (Halo-GEM): glycolate and glyoxylate degradation I
Organism: an organism that the file does not name
4 reactions and 7 genes.

reaction | equation | compartment | EC | gene rule | PMID
glycerate 2-kinase | ATP + (R)-glycerate => 2-phospho-D-glycerate + ADP + H+ | system | 2.7.1.165 | TD01GL001378 or TD01GL003158 | -
glycolate oxidase;glycolate dehydrogenase | an oxidized electron carrier + glycolate => A(H2) + glyoxylate | system | 1.1.99.14 | TD01GL003030 or TD01GL003031 or TD01GL003032 | -
glyoxylate carboligase | 2 glyoxylate + H+ => CO2 + tartronate semialdehyde | system | 4.1.1.47 | TD01GL001375 | -
tartronate semialdehyde reductase | (R)-glycerate + NAD+ <=> NADH + H+ + tartronate semialdehyde | system | - | TD01GL001377 | -